AGORA 1.03 Bacillus amyloliquefaciens DSM7: Fatty acid synthesis (part 1 of 2)
Organism: Bacillus amyloliquefaciens DSM7
154 reactions and 38 genes.

1. 3-oxoacyl-[acyl-carrier-protein] synthase (n-C12:1) (3OAS121), EC 2.3.1.41
   cis-dec-3-enoyl-[acyl-carrier protein] (n-C10:1) + proton + Malonyl-[acyl-carrier protein] -> 3-oxo-cis-dodec-5-enoyl-[acyl-carrier protein] + acyl carrier protein + carbon dioxide  (cytosol)

2. acyl-[acyl-carrier-protein] synthetase  (n-C12:0) (AACPS7), EC 6.2.1.
   acyl carrier protein + ATP + laurate -> AMP + Dodecanoyl-ACP (n-C12:0ACP) + Diphosphate  (cytosol)

3. 3-oxoacyl-[acyl-carrier-protein] synthase (n-C14:0) (3OAS140), EC 2.3.1.86
   Dodecanoyl-ACP (n-C12:0ACP) + proton + Malonyl-[acyl-carrier protein] -> 3-Oxotetradecanoyl-[acyl-carrier protein] + acyl carrier protein + carbon dioxide  (cytosol)
   Genes: (g.2986.peg.269 or g.2986.peg.323 or g.2986.peg.1411 or g.2986.peg.3096) and (g.2986.peg.383 or g.2986.peg.112)

4. 3-oxoacyl-[acyl-carrier-protein] reductase (n-C14:0) (3OAR140), EC 1.1.1.100, 2.3.1.-, 2.3.1.85
   3-Oxotetradecanoyl-[acyl-carrier protein] + proton + Nicotinamide adenine dinucleotide phosphate - reduced <-> (R)-3-Hydroxytetradecanoyl-[acyl-carrier protein] + Nicotinamide adenine dinucleotide phosphate  (cytosol)
   Genes: g.2986.peg.3072 or g.2986.peg.1964 or g.2986.peg.3108 or g.2986.peg.2716 or g.2986.peg.2832 or g.2986.peg.1996 or g.2986.peg.3084 or g.2986.peg.2542 or g.2986.peg.600

5. 2-methylpropionyl-ACPmalonyl-[acyl-carrier-protein] C-acyltransferase (decarboxylating) (3OAS2M3)
   2-methylpropionyl-ACP,isobutyryl-ACP + proton + Malonyl-[acyl-carrier protein] -> 4-methyl-3-oxo-pentanoyl-ACP + acyl carrier protein + carbon dioxide  (cytosol)
   Genes: (g.2986.peg.383 or g.2986.peg.112) and (g.2986.peg.323 or g.2986.peg.269 or g.2986.peg.1411 or g.2986.peg.3096)

6. 4-methyl-3-oxo-pentanoyl-ACPNADP+ oxidoreductase (3OAR4M5)
   4-methyl-3-oxo-pentanoyl-ACP + proton + Nicotinamide adenine dinucleotide phosphate - reduced <-> 4-methyl-3-hydroxy-pentanoyl-ACP + Nicotinamide adenine dinucleotide phosphate  (cytosol)
   Genes: g.2986.peg.3072 or g.2986.peg.2716 or g.2986.peg.1964 or g.2986.peg.3108 or g.2986.peg.1996 or g.2986.peg.2832 or g.2986.peg.2542 or g.2986.peg.3084 or g.2986.peg.600

7. 3-methylbutanoyl-ACPmalonyl-[acyl-carrier-protein] C-acyltransferase (decarboxylating) (3OAS3M4)
   3-methylbutanoyl-ACP,isovaleryl-ACP + proton + Malonyl-[acyl-carrier protein] -> 5-methyl-3-oxo-hexanoyl-ACP + acyl carrier protein + carbon dioxide  (cytosol)
   Genes: (g.2986.peg.3096 or g.2986.peg.1411 or g.2986.peg.269 or g.2986.peg.323) and (g.2986.peg.383 or g.2986.peg.112)

8. 5-methyl-3-oxo-hexanoyl-ACPNADP+ oxidoreductase (3OAR5M6)
   5-methyl-3-oxo-hexanoyl-ACP + proton + Nicotinamide adenine dinucleotide phosphate - reduced <-> 5-methyl-3-hydroxy-hexanoyl-ACP + Nicotinamide adenine dinucleotide phosphate  (cytosol)
   Genes: g.2986.peg.1996 or g.2986.peg.2832 or g.2986.peg.2542 or g.2986.peg.3084 or g.2986.peg.600 or g.2986.peg.3072 or g.2986.peg.2716 or g.2986.peg.1964 or g.2986.peg.3108

9. 5-methyl-3-hydroxy-hexanoyl-ACP hydro-lyase (3HAD5M6)
   5-methyl-3-hydroxy-hexanoyl-ACP -> 5-methyl-trans-hex-2-enoyl-ACP + Water  (cytosol)
   Genes: unknown gene

10. 5mthex2eACP[c][e]:nad[c]P+ oxidoreductase (A-specific) (EAR5M6)
   5-methyl-trans-hex-2-enoyl-ACP + proton + Nicotinamide adenine dinucleotide phosphate - reduced -> 5-methyl-hexanoyl-ACP + Nicotinamide adenine dinucleotide phosphate  (cytosol)
   Genes: g.2986.peg.4026

11. 5-methyl-hexanoyl-ACPmalonyl-[acyl-carrier-protein] C-acyltransferase (decarboxylating) (3OAS5M6)
   5-methyl-hexanoyl-ACP + proton + Malonyl-[acyl-carrier protein] -> 7-methyl-3-oxo-octanoyl-ACP + acyl carrier protein + carbon dioxide  (cytosol)
   Genes: (g.2986.peg.323 or g.2986.peg.269 or g.2986.peg.3096 or g.2986.peg.1411) and (g.2986.peg.383 or g.2986.peg.112)

12. 7-methyl-3-oxo-octanoyl-ACPNADP+ oxidoreductase (3OAR7M8)
   7-methyl-3-oxo-octanoyl-ACP + proton + Nicotinamide adenine dinucleotide phosphate - reduced <-> 7-methyl-3-hydroxy-octanoyl-ACP + Nicotinamide adenine dinucleotide phosphate  (cytosol)
   Genes: g.2986.peg.600 or g.2986.peg.2542 or g.2986.peg.3084 or g.2986.peg.1996 or g.2986.peg.2832 or g.2986.peg.2716 or g.2986.peg.1964 or g.2986.peg.3108 or g.2986.peg.3072

13. 7-methyl-3-hydroxy-octanoyl-ACP hydro-lyase (3HAD7M8)
   7-methyl-3-hydroxy-octanoyl-ACP -> 7-methyl-trans-oct-2-enoyl-ACP + Water  (cytosol)
   Genes: unknown gene

14. 7mtoct2eACP[c][e]:nad[c]P+ oxidoreductase (A-specific) (EAR7M8)
   7-methyl-trans-oct-2-enoyl-ACP + proton + Nicotinamide adenine dinucleotide phosphate - reduced -> 7-methyl-octanoyl-ACP + Nicotinamide adenine dinucleotide phosphate  (cytosol)
   Genes: g.2986.peg.4026

15. 7-methyl-octanoyl-ACPmalonyl-[acyl-carrier-protein] C-acyltransferase (decarboxylating) (3OAS7M8)
   7-methyl-octanoyl-ACP + proton + Malonyl-[acyl-carrier protein] -> 9-methyl-3-oxo-decanoyl-ACP + acyl carrier protein + carbon dioxide  (cytosol)
   Genes: (g.2986.peg.323 or g.2986.peg.269 or g.2986.peg.1411 or g.2986.peg.3096) and (g.2986.peg.383 or g.2986.peg.112)

16. 9-methyl-3-oxo-decanoyl-ACPNADP+ oxidoreductase (3OAR9M10)
   9-methyl-3-oxo-decanoyl-ACP + proton + Nicotinamide adenine dinucleotide phosphate - reduced <-> 9-methyl-3-hydroxy-decanoyl-ACP + Nicotinamide adenine dinucleotide phosphate  (cytosol)
   Genes: g.2986.peg.3084 or g.2986.peg.2542 or g.2986.peg.1996 or g.2986.peg.2832 or g.2986.peg.600 or g.2986.peg.3072 or g.2986.peg.1964 or g.2986.peg.3108 or g.2986.peg.2716

17. 9-methyl-3-hydroxy-decanoyl-ACP hydro-lyase (3HAD9M10)
   9-methyl-3-hydroxy-decanoyl-ACP -> 9-methyl-trans-dec-2-enoyl-ACP + Water  (cytosol)
   Genes: unknown gene

18. 9mtdec2eACP[c][e]:nad[c]P+ oxidoreductase (A-specific (EAR9M10)
   9-methyl-trans-dec-2-enoyl-ACP + proton + Nicotinamide adenine dinucleotide phosphate - reduced -> 9-methyl-decanoyl-ACP + Nicotinamide adenine dinucleotide phosphate  (cytosol)
   Genes: g.2986.peg.4026

19. 9-methyl-decanoyl-ACPmalonyl-[acyl-carrier-protein] C-acyltransferase (decarboxylating) (3OAS9M10)
   9-methyl-decanoyl-ACP + proton + Malonyl-[acyl-carrier protein] -> 11-methyl-3-oxo-dodecanoyl-ACP + acyl carrier protein + carbon dioxide  (cytosol)
   Genes: (g.2986.peg.3096 or g.2986.peg.1411 or g.2986.peg.269 or g.2986.peg.323) and (g.2986.peg.112 or g.2986.peg.383)

20. 11-methyl-3-oxo-dodecanoyl-ACPNADP+ oxidoreductase (3OAR11M12)
   11-methyl-3-oxo-dodecanoyl-ACP + proton + Nicotinamide adenine dinucleotide phosphate - reduced <-> 11-methyl-3-hydroxy-dodecanoyl-ACP + Nicotinamide adenine dinucleotide phosphate  (cytosol)
   Genes: g.2986.peg.1964 or g.2986.peg.3108 or g.2986.peg.2716 or g.2986.peg.3072 or g.2986.peg.600 or g.2986.peg.3084 or g.2986.peg.2542 or g.2986.peg.2832 or g.2986.peg.1996

21. 11-methyl-3-hydroxy-dodecanoyl-ACP hydro-lyase (3HAD11M12)
   11-methyl-3-hydroxy-dodecanoyl-ACP -> 11-methyl-trans-dodec-2-enoyl-ACP + Water  (cytosol)
   Genes: unknown gene

22. 11mtddec2eACP[c][e]:nad[c]P+ oxidoreductase (A-specific) (EAR11M12)
   11-methyl-trans-dodec-2-enoyl-ACP + proton + Nicotinamide adenine dinucleotide phosphate - reduced -> 11-methyl-dodecanoyl-ACP + Nicotinamide adenine dinucleotide phosphate  (cytosol)
   Genes: g.2986.peg.4026

23. 11-methyl-dodecanoyl-ACPmalonyl-[acyl-carrier-protein] C-acyltransferase (decarboxylating) (3OAS11M12)
   11-methyl-dodecanoyl-ACP + proton + Malonyl-[acyl-carrier protein] -> 13-methyl-3-oxo-tetra-decanoyl-ACP + acyl carrier protein + carbon dioxide  (cytosol)
   Genes: (g.2986.peg.112 or g.2986.peg.383) and (g.2986.peg.3096 or g.2986.peg.1411 or g.2986.peg.323 or g.2986.peg.269)

24. 13-methyl-3-oxo-tetra-decanoyl-ACPNADP+ oxidoreductase (3OAR13M14)
   13-methyl-3-oxo-tetra-decanoyl-ACP + proton + Nicotinamide adenine dinucleotide phosphate - reduced <-> 13-methyl-3-hydroxy-tetra-decanoyl-ACP + Nicotinamide adenine dinucleotide phosphate  (cytosol)
   Genes: g.2986.peg.2716 or g.2986.peg.1964 or g.2986.peg.3108 or g.2986.peg.3072 or g.2986.peg.600 or g.2986.peg.2832 or g.2986.peg.1996 or g.2986.peg.2542 or g.2986.peg.3084

25. 13-methyl-3-hydroxy-tetra-decanoyl-ACP hydro-lyase (3HAD13M14)
   13-methyl-3-hydroxy-tetra-decanoyl-ACP -> 13-methyl-trans-tetra-dec-2-enoyl-ACP + Water  (cytosol)
   Genes: unknown gene

26. 13mtmrs2eACP[c][e]:nad[c]P+ oxidoreductase (A-specific) (EAR13M14)
   13-methyl-trans-tetra-dec-2-enoyl-ACP + proton + Nicotinamide adenine dinucleotide phosphate - reduced -> 13-methyl-tetra-decanoyl-ACP + Nicotinamide adenine dinucleotide phosphate  (cytosol)
   Genes: g.2986.peg.4026

27. 13-methyl-tetra-decanoyl-ACPmalonyl-[acyl-carrier-protein] C-acyltransferase (decarboxylating) (3OAS13M14)
   13-methyl-tetra-decanoyl-ACP + proton + Malonyl-[acyl-carrier protein] -> 15-methyl-3-oxo-hexa-decanoyl-ACP + acyl carrier protein + carbon dioxide  (cytosol)
   Genes: (g.2986.peg.1411 or g.2986.peg.3096 or g.2986.peg.323 or g.2986.peg.269) and (g.2986.peg.383 or g.2986.peg.112)

28. 15-methyl-3-oxo-hexa-decanoyl-ACPNADP+ oxidoreductase (3OAR15M16)
   15-methyl-3-oxo-hexa-decanoyl-ACP + proton + Nicotinamide adenine dinucleotide phosphate - reduced <-> 15-methyl-3-hydroxy-hexa-decanoyl-ACP + Nicotinamide adenine dinucleotide phosphate  (cytosol)
   Genes: g.2986.peg.2716 or g.2986.peg.3108 or g.2986.peg.1964 or g.2986.peg.3072 or g.2986.peg.600 or g.2986.peg.1996 or g.2986.peg.2832 or g.2986.peg.2542 or g.2986.peg.3084

29. 15-methyl-3-hydroxy-hexa-decanoyl-ACP hydro-lyase (3HAD15M16)
   15-methyl-3-hydroxy-hexa-decanoyl-ACP -> 15-methyl-trans-hexa-dec-2-enoyl-ACP + Water  (cytosol)
   Genes: unknown gene

30. 15mtpalm2eACP[c][e]:nad[c]P+ oxidoreductase (A-specific) (EAR15M16)
   15-methyl-trans-hexa-dec-2-enoyl-ACP + proton + Nicotinamide adenine dinucleotide phosphate - reduced -> 15-methyl-hexa-decanoyl-ACP + Nicotinamide adenine dinucleotide phosphate  (cytosol)
   Genes: g.2986.peg.4026

31. 15-methyl-trans-hexa-dec-2-enoyl-ACPNAD+ oxidoreductase (A-specific) (EAR15M16x)
   15-methyl-trans-hexa-dec-2-enoyl-ACP + proton + Nicotinamide adenine dinucleotide - reduced -> 15-methyl-hexa-decanoyl-ACP + Nicotinamide adenine dinucleotide  (cytosol)
   Genes: g.2986.peg.287

32. 13-methyl-trans-tetra-dec-2-enoyl-ACPNAD+ oxidoreductase (A-specific) (EAR13M14x)
   13-methyl-trans-tetra-dec-2-enoyl-ACP + proton + Nicotinamide adenine dinucleotide - reduced -> 13-methyl-tetra-decanoyl-ACP + Nicotinamide adenine dinucleotide  (cytosol)
   Genes: g.2986.peg.287

33. 11-methyl-trans-dodec-2-enoyl-ACPNAD+ oxidoreductase (A-specific) (EAR11M12x)
   11-methyl-trans-dodec-2-enoyl-ACP + proton + Nicotinamide adenine dinucleotide - reduced -> 11-methyl-dodecanoyl-ACP + Nicotinamide adenine dinucleotide  (cytosol)
   Genes: g.2986.peg.287

34. 9-methyl-trans-dec-2-enoyl-ACPNAD+ oxidoreductase (A-specific) (EAR9M10x)
   9-methyl-trans-dec-2-enoyl-ACP + proton + Nicotinamide adenine dinucleotide - reduced -> 9-methyl-decanoyl-ACP + Nicotinamide adenine dinucleotide  (cytosol)
   Genes: g.2986.peg.287

35. 7-methyl-trans-oct-2-enoyl-ACPNAD+ oxidoreductase (A-specific) (EAR7M8x)
   7-methyl-trans-oct-2-enoyl-ACP + proton + Nicotinamide adenine dinucleotide - reduced -> 7-methyl-octanoyl-ACP + Nicotinamide adenine dinucleotide  (cytosol)
   Genes: g.2986.peg.287

36. 5-methyl-trans-hex-2-enoyl-ACPNAD+ oxidoreductase (A-specific) (EAR5M6x)
   5-methyl-trans-hex-2-enoyl-ACP + proton + Nicotinamide adenine dinucleotide - reduced -> 5-methyl-hexanoyl-ACP + Nicotinamide adenine dinucleotide  (cytosol)
   Genes: g.2986.peg.287

37. 4-methyl-3-oxo-hexanoyl-ACPmalonyl-[acyl-carrier-protein] C-acyltransferase (decarboxylating) (3OAS4M3O6)
   2-methylbutanoyl-ACP,2-methylbutyryl-ACP + proton + Malonyl-[acyl-carrier protein] -> 4-methyl-3-oxo-hexanoyl-ACP + acyl carrier protein + carbon dioxide  (cytosol)
   Genes: (g.2986.peg.383 or g.2986.peg.112) and (g.2986.peg.269 or g.2986.peg.323 or g.2986.peg.1411 or g.2986.peg.3096)

38. 4-methyl-3-oxo-hexanoyl-ACPNADP+ oxidoreductase (3OAR4M6)
   4-methyl-3-oxo-hexanoyl-ACP + proton + Nicotinamide adenine dinucleotide phosphate - reduced <-> 4-methyl-3-hydroxy-hexanoyl-ACP + Nicotinamide adenine dinucleotide phosphate  (cytosol)
   Genes: g.2986.peg.2832 or g.2986.peg.1996 or g.2986.peg.2542 or g.2986.peg.3084 or g.2986.peg.600 or g.2986.peg.3072 or g.2986.peg.2716 or g.2986.peg.1964 or g.2986.peg.3108

39. 4-methyl-3-hydroxy-hexanoyl-ACP hydro-lyase (3HAD4M6)
   4-methyl-3-hydroxy-hexanoyl-ACP -> 4-methyl-trans-hex-2-enoyl-ACP + Water  (cytosol)
   Genes: unknown gene

40. 4mthex2eACP[c][e]:nad[c]P+ oxidoreductase (A-specific) (EAR4M6)
   4-methyl-trans-hex-2-enoyl-ACP + proton + Nicotinamide adenine dinucleotide phosphate - reduced -> 4-methyl-hexanoyl-ACP + Nicotinamide adenine dinucleotide phosphate  (cytosol)
   Genes: g.2986.peg.4026

41. 4-methyl-hexanoyl-ACPmalonyl-[acyl-carrier-protein] C-acyltransferase (decarboxylating) (3OAS4M6)
   4-methyl-hexanoyl-ACP + proton + Malonyl-[acyl-carrier protein] -> 6-methyl-3-oxo-octanoyl-ACP + acyl carrier protein + carbon dioxide  (cytosol)
   Genes: (g.2986.peg.269 or g.2986.peg.323 or g.2986.peg.1411 or g.2986.peg.3096) and (g.2986.peg.383 or g.2986.peg.112)

42. 6-methyl-3-oxo-octanoyl-ACPNADP+ oxidoreductase (3OAR6M8)
   6-methyl-3-oxo-octanoyl-ACP + proton + Nicotinamide adenine dinucleotide phosphate - reduced <-> 6-methyl-3-hydroxy-octanoyl-ACP + Nicotinamide adenine dinucleotide phosphate  (cytosol)
   Genes: g.2986.peg.600 or g.2986.peg.3084 or g.2986.peg.2542 or g.2986.peg.2832 or g.2986.peg.1996 or g.2986.peg.3108 or g.2986.peg.1964 or g.2986.peg.2716 or g.2986.peg.3072

43. 6-methyl-3-hydroxy-octanoyl-ACP hydro-lyase (3HAD6M8)
   6-methyl-3-hydroxy-octanoyl-ACP -> 6-methyl-trans-oct-2-enoyl-ACP + Water  (cytosol)
   Genes: unknown gene

44. 6mtoct2eACP[c][e]:nad[c]P+ oxidoreductase (A-specific) (EAR6M8)
   6-methyl-trans-oct-2-enoyl-ACP + proton + Nicotinamide adenine dinucleotide phosphate - reduced -> 6-methyl-octanoyl-ACP + Nicotinamide adenine dinucleotide phosphate  (cytosol)
   Genes: g.2986.peg.4026

45. 6-methyl-octanoyl-ACPmalonyl-[acyl-carrier-protein] C-acyltransferase (decarboxylating) (3OAS6M8)
   6-methyl-octanoyl-ACP + proton + Malonyl-[acyl-carrier protein] -> 8-methyl-3-oxo-decanoyl-ACP + acyl carrier protein + carbon dioxide  (cytosol)
   Genes: (g.2986.peg.383 or g.2986.peg.112) and (g.2986.peg.1411 or g.2986.peg.3096 or g.2986.peg.269 or g.2986.peg.323)

46. 8-methyl-3-oxo-decanoyl-ACPNADP+ oxidoreductase (3OAR8M10)
   8-methyl-3-oxo-decanoyl-ACP + proton + Nicotinamide adenine dinucleotide phosphate - reduced <-> 8-methyl-3-hydroxy-decanoyl-ACP + Nicotinamide adenine dinucleotide phosphate  (cytosol)
   Genes: g.2986.peg.3072 or g.2986.peg.2716 or g.2986.peg.3108 or g.2986.peg.1964 or g.2986.peg.2832 or g.2986.peg.1996 or g.2986.peg.2542 or g.2986.peg.3084 or g.2986.peg.600

47. 8-methyl-3-hydroxy-decanoyl-ACP hydro-lyase (3HAD8M10)
   8-methyl-3-hydroxy-decanoyl-ACP -> 8-methyl-trans-dec-2-enoyl-ACP + Water  (cytosol)
   Genes: unknown gene

48. 8mtdec2eACP[c][e]:nad[c]P+ oxidoreductase (A-specific) (EAR8M10)
   8-methyl-trans-dec-2-enoyl-ACP + proton + Nicotinamide adenine dinucleotide phosphate - reduced -> 8-methyl-decanoyl-ACP + Nicotinamide adenine dinucleotide phosphate  (cytosol)
   Genes: g.2986.peg.4026

49. 8-methyl-decanoyl-ACPmalonyl-[acyl-carrier-protein] C-acyltransferase (decarboxylating) (3OAS8M10)
   8-methyl-decanoyl-ACP + proton + Malonyl-[acyl-carrier protein] -> 10-methyl-3-oxo-dodecanoyl-ACP + acyl carrier protein + carbon dioxide  (cytosol)
   Genes: (g.2986.peg.269 or g.2986.peg.323 or g.2986.peg.1411 or g.2986.peg.3096) and (g.2986.peg.112 or g.2986.peg.383)

50. 10-methyl-3-oxo-dodecanoyl-ACPNADP+ oxidoreductase (3OAR10M12)
   10-methyl-3-oxo-dodecanoyl-ACP + proton + Nicotinamide adenine dinucleotide phosphate - reduced <-> 10-methyl-3-hydroxy-dodecanoyl-ACP + Nicotinamide adenine dinucleotide phosphate  (cytosol)
   Genes: g.2986.peg.3072 or g.2986.peg.3108 or g.2986.peg.1964 or g.2986.peg.2716 or g.2986.peg.1996 or g.2986.peg.2832 or g.2986.peg.3084 or g.2986.peg.2542 or g.2986.peg.600

51. 10-methyl-3-hydroxy-dodecanoyl-ACP hydro-lyase (3HAD10M12)
   10-methyl-3-hydroxy-dodecanoyl-ACP -> 10-methyl-trans-dodec-2-enoyl-ACP + Water  (cytosol)
   Genes: unknown gene

52. 10mtddec2eACP[c][e]:nad[c]P+ oxidoreductase (A-specific) (EAR10M12)
   10-methyl-trans-dodec-2-enoyl-ACP + proton + Nicotinamide adenine dinucleotide phosphate - reduced -> 10-methyl-dodecanoyl-ACP + Nicotinamide adenine dinucleotide phosphate  (cytosol)
   Genes: g.2986.peg.4026

53. 10-methyl-dodecanoyl-ACPmalonyl-[acyl-carrier-protein] C-acyltransferase (decarboxylating) (3OAS10M12)
   10-methyl-dodecanoyl-ACP + proton + Malonyl-[acyl-carrier protein] -> 12-methyl-3-oxo-tetra-decanoyl-ACP + acyl carrier protein + carbon dioxide  (cytosol)
   Genes: (g.2986.peg.323 or g.2986.peg.269 or g.2986.peg.1411 or g.2986.peg.3096) and (g.2986.peg.112 or g.2986.peg.383)

54. 12-methyl-3-oxo-tetra-decanoyl-ACPNADP+ oxidoreductase (3OAR12M14)
   12-methyl-3-oxo-tetra-decanoyl-ACP + proton + Nicotinamide adenine dinucleotide phosphate - reduced <-> 12-methyl-3-hydroxy-tetra-decanoyl-ACP + Nicotinamide adenine dinucleotide phosphate  (cytosol)
   Genes: g.2986.peg.2832 or g.2986.peg.1996 or g.2986.peg.3084 or g.2986.peg.2542 or g.2986.peg.600 or g.2986.peg.3072 or g.2986.peg.3108 or g.2986.peg.1964 or g.2986.peg.2716

55. 12-methyl-3-hydroxy-tetra-decanoyl-ACP hydro-lyase (3HAD12M14)
   12-methyl-3-hydroxy-tetra-decanoyl-ACP -> 12-methyl-trans-tetra-dec-2-enoyl-ACP + Water  (cytosol)
   Genes: unknown gene

56. 12mtmrs2eACP[c][e]:nad[c]P+ oxidoreductase (A-specific) (EAR12M14)
   12-methyl-trans-tetra-dec-2-enoyl-ACP + proton + Nicotinamide adenine dinucleotide phosphate - reduced -> 12-methyl-tetra-decanoyl-ACP + Nicotinamide adenine dinucleotide phosphate  (cytosol)
   Genes: g.2986.peg.4026

57. 12-methyl-tetra-decanoyl-ACPmalonyl-[acyl-carrier-protein] C-acyltransferase (decarboxylating) (3OAS12M14)
   12-methyl-tetra-decanoyl-ACP + proton + Malonyl-[acyl-carrier protein] -> 14-methyl-3-oxo-hexa-decanoyl-ACP + acyl carrier protein + carbon dioxide  (cytosol)
   Genes: (g.2986.peg.383 or g.2986.peg.112) and (g.2986.peg.323 or g.2986.peg.269 or g.2986.peg.3096 or g.2986.peg.1411)

58. 14-methyl-3-oxo-hexa-decanoyl-ACPNADP+ oxidoreductase (3OAR14M16)
   14-methyl-3-oxo-hexa-decanoyl-ACP + proton + Nicotinamide adenine dinucleotide phosphate - reduced <-> 14-methyl-3-hydroxy-hexa-decanoyl-ACP + Nicotinamide adenine dinucleotide phosphate  (cytosol)
   Genes: g.2986.peg.600 or g.2986.peg.2832 or g.2986.peg.1996 or g.2986.peg.2542 or g.2986.peg.3084 or g.2986.peg.2716 or g.2986.peg.1964 or g.2986.peg.3108 or g.2986.peg.3072

59. 14-methyl-3-hydroxy-hexa-decanoyl-ACP hydro-lyase (3HAD14M16)
   14-methyl-3-hydroxy-hexa-decanoyl-ACP -> 14-methyl-trans-hexa-dec-2-enoyl-ACP + Water  (cytosol)
   Genes: unknown gene

60. 14mtpalm2eACP[c][e]:nad[c]P+ oxidoreductase (A-specific) (EAR14M16)
   14-methyl-trans-hexa-dec-2-enoyl-ACP + proton + Nicotinamide adenine dinucleotide phosphate - reduced -> 14-methyl-hexa-decanoyl-ACP + Nicotinamide adenine dinucleotide phosphate  (cytosol)
   Genes: g.2986.peg.4026

61. 14-methyl-trans-hexa-dec-2-enoyl-ACPNAD+ oxidoreductase (A-specific) (EAR14M16x)
   14-methyl-trans-hexa-dec-2-enoyl-ACP + proton + Nicotinamide adenine dinucleotide - reduced -> 14-methyl-hexa-decanoyl-ACP + Nicotinamide adenine dinucleotide  (cytosol)
   Genes: g.2986.peg.287

62. 12-methyl-trans-tetra-dec-2-enoyl-ACPNAD+ oxidoreductase (A-specific) (EAR12M14x)
   12-methyl-trans-tetra-dec-2-enoyl-ACP + proton + Nicotinamide adenine dinucleotide - reduced -> 12-methyl-tetra-decanoyl-ACP + Nicotinamide adenine dinucleotide  (cytosol)
   Genes: g.2986.peg.287

63. 10-methyl-trans-dodec-2-enoyl-ACPNAD+ oxidoreductase (A-specific) (EAR10M12x)
   10-methyl-trans-dodec-2-enoyl-ACP + proton + Nicotinamide adenine dinucleotide - reduced -> 10-methyl-dodecanoyl-ACP + Nicotinamide adenine dinucleotide  (cytosol)
   Genes: g.2986.peg.287

64. 8-methyl-trans-dec-2-enoyl-ACPNAD+ oxidoreductase (A-specific) (EAR8M10x)
   8-methyl-trans-dec-2-enoyl-ACP + proton + Nicotinamide adenine dinucleotide - reduced -> 8-methyl-decanoyl-ACP + Nicotinamide adenine dinucleotide  (cytosol)
   Genes: g.2986.peg.287

65. 6-methyl-trans-oct-2-enoyl-ACPNAD+ oxidoreductase (A-specific) (EAR6M8x)
   6-methyl-trans-oct-2-enoyl-ACP + proton + Nicotinamide adenine dinucleotide - reduced -> 6-methyl-octanoyl-ACP + Nicotinamide adenine dinucleotide  (cytosol)
   Genes: g.2986.peg.287

66. 4-methyl-trans-hex-2-enoyl-ACPNAD+ oxidoreductase (A-specific) (EAR4M6x)
   4-methyl-trans-hex-2-enoyl-ACP + proton + Nicotinamide adenine dinucleotide - reduced -> 4-methyl-hexanoyl-ACP + Nicotinamide adenine dinucleotide  (cytosol)
   Genes: g.2986.peg.287

67. enoyl-[acyl-carrier-protein] reductase (NADH) (n-C10:0) (EAR100x), EC 2.3.1.-
   proton + Nicotinamide adenine dinucleotide - reduced + trans-Dec-2-enoyl-[acyl-carrier protein] -> Decanoyl-ACP (n-C10:0ACP) + Nicotinamide adenine dinucleotide  (cytosol)
   Genes: g.2986.peg.287

68. 3-oxoacyl-[acyl-carrier-protein] synthase (n-C12:0) (3OAS120), EC 2.3.1.86
   Decanoyl-ACP (n-C10:0ACP) + proton + Malonyl-[acyl-carrier protein] -> 3-Oxododecanoyl-[acyl-carrier protein] + acyl carrier protein + carbon dioxide  (cytosol)
   Genes: (g.2986.peg.323 or g.2986.peg.269 or g.2986.peg.1411 or g.2986.peg.3096) and (g.2986.peg.112 or g.2986.peg.383)

69. 3-oxoacyl-[acyl-carrier-protein] reductase (n-C12:0) (3OAR120), EC 1.1.1.100, 2.3.1.-, 2.3.1.85
   3-Oxododecanoyl-[acyl-carrier protein] + proton + Nicotinamide adenine dinucleotide phosphate - reduced <-> (R)-3-Hydroxydodecanoyl-[acyl-carrier protein] + Nicotinamide adenine dinucleotide phosphate  (cytosol)
   Genes: g.2986.peg.3072 or g.2986.peg.2716 or g.2986.peg.1964 or g.2986.peg.3108 or g.2986.peg.2542 or g.2986.peg.3084 or g.2986.peg.2832 or g.2986.peg.1996 or g.2986.peg.600

70. enoyl-[acyl-carrier-protein] reductase (NADPH) (n-C10:0) (EAR100y), EC 2.3.1.86
   proton + Nicotinamide adenine dinucleotide phosphate - reduced + trans-Dec-2-enoyl-[acyl-carrier protein] -> Decanoyl-ACP (n-C10:0ACP) + Nicotinamide adenine dinucleotide phosphate  (cytosol)
   Genes: g.2986.peg.4026

71. 10mtundec2eACP[c][e]:nad[c]P+ oxidoreductase (A-specific) (EAR10M11)
   10-methyl-trans-undec-2-enoyl-ACP + proton + Nicotinamide adenine dinucleotide phosphate - reduced -> 10-methyl-undecanoyl-ACP + Nicotinamide adenine dinucleotide phosphate  (cytosol)
   Genes: g.2986.peg.4026

72. 10-methyl-undecanoyl-ACPmalonyl-[acyl-carrier-protein] C-acyltransferase (decarboxylating) (3OAS10M11)
   10-methyl-undecanoyl-ACP + proton + Malonyl-[acyl-carrier protein] -> 12-methyl-3-oxo-tridecanoyl-ACP + acyl carrier protein + carbon dioxide  (cytosol)
   Genes: (g.2986.peg.269 or g.2986.peg.323 or g.2986.peg.3096 or g.2986.peg.1411) and (g.2986.peg.383 or g.2986.peg.112)

73. 12-methyl-3-oxo-tridecanoyl-ACPNADP+ oxidoreductase (3OAR12M13)
   12-methyl-3-oxo-tridecanoyl-ACP + proton + Nicotinamide adenine dinucleotide phosphate - reduced <-> 12-methyl-3-hydroxy-tridecanoyl-ACP + Nicotinamide adenine dinucleotide phosphate  (cytosol)
   Genes: g.2986.peg.3108 or g.2986.peg.1964 or g.2986.peg.2716 or g.2986.peg.3072 or g.2986.peg.600 or g.2986.peg.3084 or g.2986.peg.2542 or g.2986.peg.2832 or g.2986.peg.1996

74. 10-methyl-trans-undec-2-enoyl-ACPNAD+ oxidoreductase (A-specific) (EAR10M11x)
   10-methyl-trans-undec-2-enoyl-ACP + proton + Nicotinamide adenine dinucleotide - reduced -> 10-methyl-undecanoyl-ACP + Nicotinamide adenine dinucleotide  (cytosol)
   Genes: g.2986.peg.287

75. enoyl-[acyl-carrier-protein] reductase (NADH) (n-C12:0) (EAR120x), EC 2.3.1.-
   proton + Nicotinamide adenine dinucleotide - reduced + trans-Dodec-2-enoyl-[acyl-carrier protein] -> Dodecanoyl-ACP (n-C12:0ACP) + Nicotinamide adenine dinucleotide  (cytosol)
   Genes: g.2986.peg.287

76. enoyl-[acyl-carrier-protein] reductase (NADPH) (n-C12:0) (EAR120y), EC 2.3.1.86
   proton + Nicotinamide adenine dinucleotide phosphate - reduced + trans-Dodec-2-enoyl-[acyl-carrier protein] -> Dodecanoyl-ACP (n-C12:0ACP) + Nicotinamide adenine dinucleotide phosphate  (cytosol)
   Genes: g.2986.peg.4026

77. enoyl-[acyl-carrier-protein] reductase (NADH) (n-C12:1) (EAR121x), EC 1.3.1.9
   proton + Nicotinamide adenine dinucleotide - reduced + trans-3-cis-5-dodecenoyl-[acyl-carrier protein] -> cis-dodec-5-enoyl-[acyl-carrier protein] (n-C12:1) + Nicotinamide adenine dinucleotide  (cytosol)

78. 3-oxoacyl-[acyl-carrier-protein] synthase (n-C14:1) (3OAS141), EC 2.3.1.41
   cis-dodec-5-enoyl-[acyl-carrier protein] (n-C12:1) + proton + Malonyl-[acyl-carrier protein] -> 3-oxo-cis-myristol-7-eoyl-[acyl-carrier protein] + acyl carrier protein + carbon dioxide  (cytosol)

79. 12mttritec2eACP[c][e]:nad[c]P+ oxidoreductase (A-specific) (EAR12M13)
   12-methyl-trans-tridec-2-enoyl-ACP + proton + Nicotinamide adenine dinucleotide phosphate - reduced -> 12-methyl-tridecanoyl-ACP + Nicotinamide adenine dinucleotide phosphate  (cytosol)
   Genes: g.2986.peg.4026

80. 12-methyl-tridecanoyl-ACPmalonyl-[acyl-carrier-protein] C-acyltransferase (decarboxylating) (3OAS12M13)
   12-methyl-tridecanoyl-ACP + proton + Malonyl-[acyl-carrier protein] -> 14-methyl-3-oxo-pentadecanoyl-ACP + acyl carrier protein + carbon dioxide  (cytosol)
   Genes: (g.2986.peg.1411 or g.2986.peg.3096 or g.2986.peg.269 or g.2986.peg.323) and (g.2986.peg.112 or g.2986.peg.383)

81. 14-methyl-3-oxo-pentadecanoyl-ACPNADP+ oxidoreductase (3OAR14M15)
   14-methyl-3-oxo-pentadecanoyl-ACP + proton + Nicotinamide adenine dinucleotide phosphate - reduced <-> 14-methyl-3-hydroxy-pentadecanoyl-ACP + Nicotinamide adenine dinucleotide phosphate  (cytosol)
   Genes: g.2986.peg.2716 or g.2986.peg.1964 or g.2986.peg.3108 or g.2986.peg.3072 or g.2986.peg.600 or g.2986.peg.2542 or g.2986.peg.3084 or g.2986.peg.2832 or g.2986.peg.1996